Barnesiella_intestinihominis_YIT_11860_SEED_model (LuisSoares/MMinte): Reactions with no subsystem (part 2 of 3)
Organism: Barnesiella intestinihominis YIT 11860
362 reactions and 276 genes.

- Isovaleryl-CoA + ACP <=> CoA + H+ + isovaleryl-ACP in the cytosol_0. 3-methylbutanoyl-CoA:[acyl-carrier-protein] transferase (EC 2.3.1.0), encoded by RefSeq.742726.3.ADLE01000001.CDS.415372.416253.rev or fig|742726.3.peg.387.
- Malonyl-acyl-carrierprotein- + isovaleryl-ACP => CO2 + ACP + 5-methyl-3-oxo-hexanoyl-ACP in the cytosol_0. 3-methylbutanoyl-ACP:malonyl-[acyl-carrier-protein] C-acyltransferase (decarboxylating) (EC 2.3.1.0), encoded by fig|742726.3.peg.1012 and fig|742726.3.peg.2893.
- Myristoyl-ACP + H2O + ACP + 2 NADP + CO2 => 2 H+ + Dodecanoyl-ACP + Malonyl-acyl-carrierprotein- + 2 NADPH in the cytosol_0. fatty-acyl-ACP synthase (n-C14:0ACP), mitochondrial, encoded by unknown gene.
- Malonyl-acyl-carrierprotein- + 7-methyl-octanoyl-ACP => CO2 + ACP + 9-methyl-3-oxo-decanoyl-ACP in the cytosol_0. 7-methyl-octanoyl-ACP:malonyl-[acyl-carrier-protein] C-acyltransferase (decarboxylating) (EC 2.3.1.0), encoded by fig|742726.3.peg.1012 and fig|742726.3.peg.2893.
- NADPH + H+ + 9-methyl-3-oxo-decanoyl-ACP <=> NADP + 9-methyl-3-hydroxy-decanoyl-ACP in the cytosol_0. 9-methyl-3-oxo-decanoyl-ACP:NADP+ oxidoreductase (EC 1.1.1.0), encoded by fig|742726.3.peg.2000.
- 9-methyl-3-hydroxy-decanoyl-ACP => H2O + 9-methyl-trans-dec-2-enoyl-ACP in the cytosol_0. 9-methyl-3-hydroxy-decanoyl-ACP hydro-lyase (EC 4.2.1.0), encoded by unknown gene.
- NADH + H+ + 9-methyl-trans-dec-2-enoyl-ACP => NAD + 9-methyl-decanoyl-ACP in the cytosol_0. 9-methyl-trans-dec-2-enoyl-ACP:NAD+ oxidoreductase (A-specific) (EC 1.3.1.0), encoded by fig|742726.3.peg.464.
- Malonyl-acyl-carrierprotein- + 9-methyl-decanoyl-ACP => CO2 + ACP + 11-methyl-3-oxo-dodecanoyl-ACP in the cytosol_0. 9-methyl-decanoyl-ACP:malonyl-[acyl-carrier-protein] C-acyltransferase (decarboxylating) (EC 2.3.1.0), encoded by fig|742726.3.peg.1012 and fig|742726.3.peg.2893.
- NADPH + H+ + 11-methyl-3-oxo-dodecanoyl-ACP <=> NADP + 11-methyl-3-hydroxy-dodecanoyl-ACP in the cytosol_0. 11-methyl-3-oxo-dodecanoyl-ACP:NADP+ oxidoreductase (EC 1.1.1.0), encoded by fig|742726.3.peg.2000.
- 11-methyl-3-hydroxy-dodecanoyl-ACP => H2O + 11-methyl-trans-dodec-2-enoyl-ACP in the cytosol_0. 11-methyl-3-hydroxy-dodecanoyl-ACP hydro-lyase (EC 4.2.1.0), encoded by unknown gene.
- NADH + H+ + 11-methyl-trans-dodec-2-enoyl-ACP => NAD + 11-methyl-dodecanoyl-ACP in the cytosol_0. 11-methyl-trans-dodec-2-enoyl-ACP:NAD+ oxidoreductase (A-specific) (EC 1.3.1.0), encoded by fig|742726.3.peg.464.
- Malonyl-acyl-carrierprotein- + 11-methyl-dodecanoyl-ACP => CO2 + ACP + 13-methyl-3-oxo-tetra-decanoyl-ACP in the cytosol_0. 11-methyl-dodecanoyl-ACP:malonyl-[acyl-carrier-protein] C-acyltransferase (decarboxylating) (EC 2.3.1.0), encoded by fig|742726.3.peg.1012 and fig|742726.3.peg.2893.
- NADPH + H+ + 13-methyl-3-oxo-tetra-decanoyl-ACP <=> NADP + 13-methyl-3-hydroxy-tetra-decanoyl-ACP in the cytosol_0. 13-methyl-3-oxo-tetra-decanoyl-ACP:NADP+ oxidoreductase (EC 1.1.1.0), encoded by fig|742726.3.peg.2000.
- 13-methyl-3-hydroxy-tetra-decanoyl-ACP => H2O + 13-methyl-trans-tetra-dec-2-enoyl-ACP in the cytosol_0. 13-methyl-3-hydroxy-tetra-decanoyl-ACP hydro-lyase (EC 4.2.1.0), encoded by unknown gene.
- NADH + H+ + 13-methyl-trans-tetra-dec-2-enoyl-ACP => NAD + 13-methyl-tetra-decanoyl-ACP in the cytosol_0. 13-methyl-trans-tetra-dec-2-enoyl-ACP:NAD+ oxidoreductase (A-specific) (EC 1.3.1.0), encoded by fig|742726.3.peg.464.
- Malonyl-acyl-carrierprotein- + 13-methyl-tetra-decanoyl-ACP => CO2 + ACP + 15-methyl-3-oxo-hexa-decanoyl-ACP in the cytosol_0. 13-methyl-tetra-decanoyl-ACP:malonyl-[acyl-carrier-protein] C-acyltransferase (decarboxylating) (EC 2.3.1.0), encoded by fig|742726.3.peg.1012 and fig|742726.3.peg.2893.
- NADPH + H+ + 15-methyl-3-oxo-hexa-decanoyl-ACP <=> NADP + 15-methyl-3-hydroxy-hexa-decanoyl-ACP in the cytosol_0. 15-methyl-3-oxo-hexa-decanoyl-ACP:NADP+ oxidoreductase (EC 1.1.1.0), encoded by fig|742726.3.peg.2000.
- 15-methyl-3-hydroxy-hexa-decanoyl-ACP => H2O + 15-methyl-trans-hexa-dec-2-enoyl-ACP in the cytosol_0. 15-methyl-3-hydroxy-hexa-decanoyl-ACP hydro-lyase (EC 4.2.1.0), encoded by unknown gene.
- NADH + H+ + 15-methyl-trans-hexa-dec-2-enoyl-ACP => NAD + 15-methyl-hexa-decanoyl-ACP in the cytosol_0. 15-methyl-trans-hexa-dec-2-enoyl-ACP:NAD+ oxidoreductase (A-specific) (EC 1.3.1.0), encoded by fig|742726.3.peg.464.
- H+ + 11-methyl-trans-dodec-2-enoyl-ACP + NADPH => 11-methyl-dodecanoyl-ACP + NADP in the cytosol_0. 11-methyl-trans-dodec-2-enoyl-ACP:NADP+ oxidoreductase (A-specific) (EC 1.3.1.0), encoded by unknown gene.
- Malonyl-acyl-carrierprotein- + 6-methyl-octanoyl-ACP => CO2 + ACP + 8-methyl-3-oxo-decanoyl-ACP in the cytosol_0. 6-methyl-octanoyl-ACP:malonyl-[acyl-carrier-protein] C-acyltransferase (decarboxylating) (EC 2.3.1.0), encoded by fig|742726.3.peg.1012 and fig|742726.3.peg.2893.
- NADPH + H+ + 8-methyl-3-oxo-decanoyl-ACP <=> NADP + 8-methyl-3-hydroxy-decanoyl-ACP in the cytosol_0. 8-methyl-3-oxo-decanoyl-ACP:NADP+ oxidoreductase (EC 1.1.1.0), encoded by fig|742726.3.peg.2000.
- 8-methyl-3-hydroxy-decanoyl-ACP => H2O + 8-methyl-trans-dec-2-enoyl-ACP in the cytosol_0. 8-methyl-3-hydroxy-decanoyl-ACP hydro-lyase (EC 4.2.1.0), encoded by unknown gene.
- NADH + H+ + 8-methyl-trans-dec-2-enoyl-ACP => NAD + 8-methyl-decanoyl-ACP in the cytosol_0. 8-methyl-trans-dec-2-enoyl-ACP:NAD+ oxidoreductase (A-specific) (EC 1.3.1.0), encoded by fig|742726.3.peg.464.
- Malonyl-acyl-carrierprotein- + 8-methyl-decanoyl-ACP => CO2 + ACP + 10-methyl-3-oxo-dodecanoyl-ACP in the cytosol_0. 8-methyl-decanoyl-ACP:malonyl-[acyl-carrier-protein] C-acyltransferase (decarboxylating) (EC 2.3.1.0), encoded by fig|742726.3.peg.1012 and fig|742726.3.peg.2893.
- NADPH + H+ + 10-methyl-3-oxo-dodecanoyl-ACP <=> NADP + 10-methyl-3-hydroxy-dodecanoyl-ACP in the cytosol_0. 10-methyl-3-oxo-dodecanoyl-ACP:NADP+ oxidoreductase (EC 1.1.1.0), encoded by fig|742726.3.peg.2000.
- 10-methyl-3-hydroxy-dodecanoyl-ACP => H2O + 10-methyl-trans-dodec-2-enoyl-ACP in the cytosol_0. 10-methyl-3-hydroxy-dodecanoyl-ACP hydro-lyase (EC 4.2.1.0), encoded by unknown gene.
- NADH + H+ + 10-methyl-trans-dodec-2-enoyl-ACP => NAD + 10-methyl-dodecanoyl-ACP in the cytosol_0. 10-methyl-trans-dodec-2-enoyl-ACP:NAD+ oxidoreductase (A-specific) (EC 1.3.1.0), encoded by fig|742726.3.peg.464.
- Malonyl-acyl-carrierprotein- + 10-methyl-dodecanoyl-ACP => CO2 + ACP + 12-methyl-3-oxo-tetra-decanoyl-ACP in the cytosol_0. 10-methyl-dodecanoyl-ACP:malonyl-[acyl-carrier-protein] C-acyltransferase (decarboxylating) (EC 2.3.1.0), encoded by fig|742726.3.peg.1012 and fig|742726.3.peg.2893.
- NADPH + H+ + 12-methyl-3-oxo-tetra-decanoyl-ACP <=> NADP + 12-methyl-3-hydroxy-tetra-decanoyl-ACP in the cytosol_0. 12-methyl-3-oxo-tetra-decanoyl-ACP:NADP+ oxidoreductase (EC 1.1.1.0), encoded by fig|742726.3.peg.2000.
- 12-methyl-3-hydroxy-tetra-decanoyl-ACP => H2O + 12-methyl-trans-tetra-dec-2-enoyl-ACP in the cytosol_0. 12-methyl-3-hydroxy-tetra-decanoyl-ACP hydro-lyase (EC 4.2.1.0), encoded by unknown gene.
- NADH + H+ + 12-methyl-trans-tetra-dec-2-enoyl-ACP => NAD + 12-methyl-tetra-decanoyl-ACP in the cytosol_0. 12-methyl-trans-tetra-dec-2-enoyl-ACP:NAD+ oxidoreductase (A-specific) (EC 1.3.1.0), encoded by fig|742726.3.peg.464.
- Malonyl-acyl-carrierprotein- + 12-methyl-tetra-decanoyl-ACP => CO2 + ACP + 14-methyl-3-oxo-hexa-decanoyl-ACP in the cytosol_0. 12-methyl-tetra-decanoyl-ACP:malonyl-[acyl-carrier-protein] C-acyltransferase (decarboxylating) (EC 2.3.1.0), encoded by fig|742726.3.peg.1012 and fig|742726.3.peg.2893.
- NADPH + H+ + 14-methyl-3-oxo-hexa-decanoyl-ACP <=> NADP + 14-methyl-3-hydroxy-hexa-decanoyl-ACP in the cytosol_0. 14-methyl-3-oxo-hexa-decanoyl-ACP:NADP+ oxidoreductase (EC 1.1.1.0), encoded by fig|742726.3.peg.2000.
- 14-methyl-3-hydroxy-hexa-decanoyl-ACP => H2O + 14-methyl-trans-hexa-dec-2-enoyl-ACP in the cytosol_0. 14-methyl-3-hydroxy-hexa-decanoyl-ACP hydro-lyase (EC 4.2.1.0), encoded by unknown gene.
- NADH + H+ + 14-methyl-trans-hexa-dec-2-enoyl-ACP => NAD + 14-methyl-hexa-decanoyl-ACP in the cytosol_0. 14-methyl-trans-hexa-dec-2-enoyl-ACP:NAD+ oxidoreductase (A-specific) (EC 1.3.1.0), encoded by fig|742726.3.peg.464.
- H+ + 10-methyl-trans-dodec-2-enoyl-ACP + NADPH => 10-methyl-dodecanoyl-ACP + NADP in the cytosol_0. 10-methyl-trans-dodec-2-enoyl-ACP:NADP+ oxidoreductase (A-specific) (EC 1.3.1.0), encoded by unknown gene.
- Malonyl-acyl-carrierprotein- + 4-methyl-pentanoyl-ACP => CO2 + ACP + 6-methyl-3-oxo-heptanoyl-ACP in the cytosol_0. 4-methyl-pentanoyl-ACP:malonyl-[acyl-carrier-protein] C-acyltransferase (decarboxylating) (EC 2.3.1.0), encoded by fig|742726.3.peg.1012 and fig|742726.3.peg.2893.
- NADPH + H+ + 6-methyl-3-oxo-heptanoyl-ACP <=> NADP + 6-methyl-3-hydroxy-heptanoyl-ACP in the cytosol_0. 6-methyl-3-oxo-heptanoyl-ACP:NADP+ oxidoreductase (EC 1.1.1.0), encoded by fig|742726.3.peg.2000.
- Malonyl-acyl-carrierprotein- + 6-methyl-heptanoyl-ACP => CO2 + ACP + 8-methyl-3-oxo-nonanoyl-ACP in the cytosol_0. 6-methyl-heptanoyl-ACP:malonyl-[acyl-carrier-protein] C-acyltransferase (decarboxylating) (EC 2.3.1.0), encoded by fig|742726.3.peg.1012 and fig|742726.3.peg.2893.
- NADPH + H+ + 8-methyl-3-oxo-nonanoyl-ACP <=> NADP + 8-methyl-3-hydroxy-nonanoyl-ACP in the cytosol_0. 8-methyl-3-oxo-nonanoyl-ACP:NADP+ oxidoreductase (EC 1.1.1.0), encoded by fig|742726.3.peg.2000.
- Malonyl-acyl-carrierprotein- + 12-methyl-tridecanoyl-ACP => CO2 + ACP + 14-methyl-3-oxo-pentadecanoyl-ACP in the cytosol_0. 12-methyl-tridecanoyl-ACP:malonyl-[acyl-carrier-protein] C-acyltransferase (decarboxylating) (EC 2.3.1.0), encoded by fig|742726.3.peg.1012 and fig|742726.3.peg.2893.
- NADPH + H+ + 14-methyl-3-oxo-pentadecanoyl-ACP <=> NADP + 14-methyl-3-hydroxy-pentadecanoyl-ACP in the cytosol_0. 14-methyl-3-oxo-pentadecanoyl-ACP:NADP+ oxidoreductase (EC 1.1.1.0), encoded by fig|742726.3.peg.2000.
- Malonyl-acyl-carrierprotein- + 5-methyl-hexanoyl-ACP => CO2 + ACP + 7-methyl-3-oxo-octanoyl-ACP in the cytosol_0. 5-methyl-hexanoyl-ACP:malonyl-[acyl-carrier-protein] C-acyltransferase (decarboxylating) (EC 2.3.1.0), encoded by fig|742726.3.peg.1012 and fig|742726.3.peg.2893.
- NADPH + H+ + 7-methyl-3-oxo-octanoyl-ACP <=> NADP + 7-methyl-3-hydroxy-octanoyl-ACP in the cytosol_0. 7-methyl-3-oxo-octanoyl-ACP:NADP+ oxidoreductase (EC 1.1.1.0), encoded by fig|742726.3.peg.2000.
- 7-methyl-3-hydroxy-octanoyl-ACP => H2O + 7-methyl-trans-oct-2-enoyl-ACP in the cytosol_0. 7-methyl-3-hydroxy-octanoyl-ACP hydro-lyase (EC 4.2.1.0), encoded by unknown gene.
- NADH + H+ + 7-methyl-trans-oct-2-enoyl-ACP => NAD + 7-methyl-octanoyl-ACP in the cytosol_0. 7-methyl-trans-oct-2-enoyl-ACP:NAD+ oxidoreductase (A-specific) (EC 1.3.1.0), encoded by fig|742726.3.peg.464.
- H+ + 7-methyl-trans-oct-2-enoyl-ACP + NADPH => 7-methyl-octanoyl-ACP + NADP in the cytosol_0. 7-methyl-trans-oct-2-enoyl-ACP:NADP+ oxidoreductase (A-specific) (EC 1.3.1.0), encoded by unknown gene.
- Malonyl-acyl-carrierprotein- + 4-methyl-hexanoyl-ACP => CO2 + ACP + 6-methyl-3-oxo-octanoyl-ACP in the cytosol_0. 4-methyl-hexanoyl-ACP:malonyl-[acyl-carrier-protein] C-acyltransferase (decarboxylating) (EC 2.3.1.0), encoded by fig|742726.3.peg.1012 and fig|742726.3.peg.2893.
- NADPH + H+ + 6-methyl-3-oxo-octanoyl-ACP <=> NADP + 6-methyl-3-hydroxy-octanoyl-ACP in the cytosol_0. 6-methyl-3-oxo-octanoyl-ACP:NADP+ oxidoreductase (EC 1.1.1.0), encoded by fig|742726.3.peg.2000.
- 6-methyl-3-hydroxy-octanoyl-ACP => H2O + 6-methyl-trans-oct-2-enoyl-ACP in the cytosol_0. 6-methyl-3-hydroxy-octanoyl-ACP hydro-lyase (EC 4.2.1.0), encoded by unknown gene.
- NADH + H+ + 6-methyl-trans-oct-2-enoyl-ACP => NAD + 6-methyl-octanoyl-ACP in the cytosol_0. 6-methyl-trans-oct-2-enoyl-ACP:NAD+ oxidoreductase (A-specific) (EC 1.3.1.0), encoded by fig|742726.3.peg.464.
- H+ + 6-methyl-trans-oct-2-enoyl-ACP + NADPH => NADP + 6-methyl-octanoyl-ACP in the cytosol_0. 6-methyl-trans-oct-2-enoyl-ACP:NADP+ oxidoreductase (A-specific) (EC 1.3.1.0), encoded by unknown gene.
- hexadecanoyl-acp + Malonyl-acyl-carrierprotein- => CO2 + ACP + 3-Oxooctodecanoyl-ACP in the cytosol_0. 3-Oxooctodecanoyl-ACP:malonyl-[acyl-carrier-protein] C-acyltransferase (decarboxylating) (EC 2.3.1.0), encoded by fig|742726.3.peg.1012 and fig|742726.3.peg.2893.
- NADPH + H+ + 3-Oxooctodecanoyl-ACP <=> NADP + 3-Hydroxyoctodecanoyl-ACP in the cytosol_0. 3-Hydroxyoctodecanoyl-ACP:NADP+ oxidoreductase (EC 1.1.1.0), encoded by fig|742726.3.peg.2000.
- Malonyl-acyl-carrierprotein- + 8-methyl-nonanoyl-ACP => CO2 + ACP + 10-methyl-3-oxo-undecanoyl-ACP in the cytosol_0. 8-methyl-nonanoyl-ACP:malonyl-[acyl-carrier-protein] C-acyltransferase (decarboxylating) (EC 2.3.1.0), encoded by fig|742726.3.peg.1012 and fig|742726.3.peg.2893.
- NADPH + H+ + 10-methyl-3-oxo-undecanoyl-ACP <=> NADP + 10-methyl-3-hydroxy-undecanoyl-ACP in the cytosol_0. 10-methyl-3-oxo-undecanoyl-ACP:NADP+ oxidoreductase (EC 1.1.1.0), encoded by fig|742726.3.peg.2000.
- Malonyl-acyl-carrierprotein- + 10-methyl-undecanoyl-ACP => CO2 + ACP + 12-methyl-3-oxo-tridecanoyl-ACP in the cytosol_0. 10-methyl-undecanoyl-ACP:malonyl-[acyl-carrier-protein] C-acyltransferase (decarboxylating) (EC 2.3.1.0), encoded by fig|742726.3.peg.1012 and fig|742726.3.peg.2893.
- NADPH + H+ + 12-methyl-3-oxo-tridecanoyl-ACP <=> NADP + 12-methyl-3-hydroxy-tridecanoyl-ACP in the cytosol_0. 12-methyl-3-oxo-tridecanoyl-ACP:NADP+ oxidoreductase (EC 1.1.1.0), encoded by fig|742726.3.peg.2000.
- NADPH + H+ + 5-methyl-3-oxo-hexanoyl-ACP <=> NADP + 5-methyl-3-hydroxy-hexanoyl-ACP in the cytosol_0. 5-methyl-3-oxo-hexanoyl-ACP:NADP+ oxidoreductase (EC 1.1.1.0), encoded by fig|742726.3.peg.2000.
- 5-methyl-3-hydroxy-hexanoyl-ACP => H2O + 5-methyl-trans-hex-2-enoyl-ACP in the cytosol_0. 5-methyl-3-hydroxy-hexanoyl-ACP hydro-lyase (EC 4.2.1.0), encoded by unknown gene.
- NADH + H+ + 5-methyl-trans-hex-2-enoyl-ACP => NAD + 5-methyl-hexanoyl-ACP in the cytosol_0. 5-methyl-trans-hex-2-enoyl-ACP:NAD+ oxidoreductase (A-specific) (EC 1.3.1.0), encoded by fig|742726.3.peg.464.
- NADPH + H+ + 4-methyl-3-oxo-pentanoyl-ACP <=> NADP + 4-methyl-3-hydroxy-pentanoyl-ACP in the cytosol_0. 4-methyl-3-oxo-pentanoyl-ACP:NADP+ oxidoreductase (EC 1.1.1.0), encoded by fig|742726.3.peg.2000.
- NADPH + H+ + 4-methyl-3-oxo-hexanoyl-ACP <=> NADP + 4-methyl-3-hydroxy-hexanoyl-ACP in the cytosol_0. 4-methyl-3-oxo-hexanoyl-ACP:NADP+ oxidoreductase (EC 1.1.1.0), encoded by fig|742726.3.peg.2000.
- 4-methyl-3-hydroxy-hexanoyl-ACP => H2O + 4-methyl-trans-hex-2-enoyl-ACP in the cytosol_0. 4-methyl-3-hydroxy-hexanoyl-ACP hydro-lyase (EC 4.2.1.0), encoded by unknown gene.
- NADH + H+ + 4-methyl-trans-hex-2-enoyl-ACP => NAD + 4-methyl-hexanoyl-ACP in the cytosol_0. 4-methyl-trans-hex-2-enoyl-ACP:NAD+ oxidoreductase (A-specific) (EC 1.3.1.0), encoded by fig|742726.3.peg.464.
- => DNA replication in the cytosol_0. DNA replication, encoded by fig|742726.3.peg.1667 and fig|742726.3.peg.2636 and (RefSeq.742726.3.ADLE01000009.CDS.13045.15360.rev or fig|742726.3.peg.1947 or fig|742726.3.peg.1250 or fig|742726.3.peg.1531) and unknown genes and fig|742726.3.peg.1679 and (fig|742726.3.peg.172 or fig|742726.3.peg.169 or fig|742726.3.peg.2519) and unknown genes and (fig|742726.3.peg.2366 or RefSeq.742726.3.ADLE01000015.CDS.229604.230059.fwd) and unknown gene and fig|742726.3.peg.1149 and unknown gene and fig|742726.3.peg.2628 and (RefSeq.742726.3.ADLE01000017.CDS.95221.97551.rev or fig|742726.3.peg.2650) and (RefSeq.742726.3.ADLE01000008.CDS.459125.460522.fwd or fig|742726.3.peg.1437) and fig|742726.3.peg.870 and fig|742726.3.peg.1882 and fig|742726.3.peg.65 and fig|742726.3.peg.2281 and unknown gene and RefSeq.742726.3.ADLE01000001.CDS.677387.679390.rev and fig|742726.3.peg.617.
- ATP + Guanidinoethyl methyl phosphate <=> ADP + H+ + N'-Phosphoguanidinoethyl methyl phosphate in the cytosol_0. ATP:guanidinoethyyl-methyl-phosphate phosphotransferase (EC 2.7.3.7), encoded by fig|742726.3.peg.1707.
- Succinylbenzoyl-CoA => CoA + 1-4-Dihydroxy-2-naphthoate in the cytosol_0. O-Succinylbenzoyl-CoA 1,4-dihydroxy-2-naphthoate-lyase (EC 4.1.3.36), encoded by fig|742726.3.peg.1371 or RefSeq.742726.3.ADLE01000008.CDS.379661.380485.fwd.
- ATP + H+ + ribose-5-phosphate <=> ADP + Ribose 1,5-bisphosphate in the cytosol_0. ATP:D-ribose-5-phosphate 1-phosphotransferase (EC 2.7.1.18), encoded by RefSeq.742726.3.ADLE01000015.CDS.60397.60999.rev or fig|742726.3.peg.2208.
- H2O + Deoxylimonate <=> H+ + Deoxylimononic acid D-ring-lactone in the cytosol_0. Deoxylimonate A-ring-lactonohydrolase (EC 3.1.1.46), encoded by fig|742726.3.peg.1457.
- FADH2 + Ubiquinone-8 => FAD + H+ + Ubiquinol-8 in the cytosol_0. succinate dehyrdogenase, encoded by fig|742726.3.peg.2755 and fig|742726.3.peg.2756.
- H2O + LACT <=> D-Glucose + Galactose in the cytosol_0. Lactose galactohydrolase (EC 3.2.1.108, 3.2.1.23), encoded by (fig|742726.3.peg.725 or fig|742726.3.peg.738 or fig|742726.3.peg.511 or fig|742726.3.peg.2871 or fig|742726.3.peg.2376) or (fig|742726.3.peg.725 or fig|742726.3.peg.738 or fig|742726.3.peg.511 or fig|742726.3.peg.2871 or fig|742726.3.peg.2376).
- D-Glucose <=> D-Fructose in the cytosol_0. D glucose aldose ketose isomerase (EC 5.3.1.5), encoded by RefSeq.742726.3.ADLE01000001.CDS.772878.774221.fwd or fig|742726.3.peg.693.
- ATP + D-Fructose <=> ADP + H+ + D-fructose-6-phosphate in the cytosol_0. ATP:D-fructose 6-phosphotransferase (EC 2.7.1.1, 2.7.1.4), encoded by fig|742726.3.peg.2860.
- ADP + D-fructose-6-phosphate <=> AMP + 2 H+ + D-fructose-1,6-bisphosphate in the cytosol_0. ADP:D-fructose-6-phosphate 1-phosphotransferase (EC 2.7.1.146), encoded by fig|742726.3.peg.2791.
- D-mannose-6-phosphate <=> D-fructose-6-phosphate in the cytosol_0. D mannose 6 phosphate aldose ketose isomerase (EC 5.3.1.8), encoded by fig|742726.3.peg.1585 or (RefSeq.742726.3.ADLE01000009.CDS.68357.69331.fwd or fig|742726.3.peg.1164).
- D-glucose-6-phosphate <=> D-fructose-6-phosphate in the cytosol_0. D glucose 6 phosphate aldose ketose isomerase (EC 5.3.1.9), encoded by RefSeq.742726.3.ADLE01000001.CDS.772878.774221.fwd or fig|742726.3.peg.693.
- H2O + D-Fructose 2,6-bisphosphate <=> Phosphate + 2 H+ + D-fructose-6-phosphate in the cytosol_0. beta D fructose 2 6 bisphosphate 2 phosphohydrolase (EC 3.1.3.46), encoded by fig|742726.3.peg.2310 or fig|742726.3.peg.2311.
- H2O + alpha-Methyl-D-glucoside <=> D-Glucose + Methanol in the cytosol_0. beta-glucosidase (methyl-alpha-D-glucoside) (EC 3.2.1.21), encoded by fig|742726.3.peg.2336 or fig|742726.3.peg.2965 or fig|742726.3.peg.1374 or fig|742726.3.peg.44 or fig|742726.3.peg.470 or fig|742726.3.peg.42.
- H2O + beta-Methylglucoside <=> D-Glucose + Methanol in the cytosol_0. beta-glucosidase (EC 3.2.1.21), encoded by fig|742726.3.peg.2336 or fig|742726.3.peg.2965 or fig|742726.3.peg.1374 or fig|742726.3.peg.44 or fig|742726.3.peg.470 or fig|742726.3.peg.42.
- Maltose + Maltohexaose <=> D-Glucose + Maltoheptaose in the cytosol_0. Amylomaltase (maltohexaose) (EC 2.4.1.25), encoded by fig|742726.3.peg.1440.
- H2O + GA1 <=> Galactose + GA2 in the cytosol_0. Gal beta1 3GalNAc beta1 4Gal beta1 4Glc beta1 1Cer galactohydrolase (EC 3.2.1.23), encoded by fig|742726.3.peg.725 or fig|742726.3.peg.738 or fig|742726.3.peg.511 or fig|742726.3.peg.2871 or fig|742726.3.peg.2376.
- H2O + GM2 <=> Neu5Ac + GA2 in the cytosol_0. rxn06752 (EC 3.2.1.18), encoded by fig|742726.3.peg.2336 or fig|742726.3.peg.2965 or fig|742726.3.peg.1374 or fig|742726.3.peg.44 or fig|742726.3.peg.470 or fig|742726.3.peg.42.
- Neu5Ac + LacCer <=> H2O + GM3 in the cytosol_0. rxn06394 (EC 3.2.1.18), encoded by fig|742726.3.peg.2336 or fig|742726.3.peg.2965 or fig|742726.3.peg.1374 or fig|742726.3.peg.44 or fig|742726.3.peg.470 or fig|742726.3.peg.42.
- H2O + GT1b <=> Neu5Ac + GD1b in the cytosol_0. rxn03467 (EC 3.2.1.18), encoded by fig|742726.3.peg.2336 or fig|742726.3.peg.2965 or fig|742726.3.peg.1374 or fig|742726.3.peg.44 or fig|742726.3.peg.470 or fig|742726.3.peg.42.
- Neu5Ac + GM1 <=> H2O + GD1a in the cytosol_0. rxn06760 (EC 3.2.1.18), encoded by fig|742726.3.peg.2336 or fig|742726.3.peg.2965 or fig|742726.3.peg.1374 or fig|742726.3.peg.44 or fig|742726.3.peg.470 or fig|742726.3.peg.42.
- Neu5Ac + GT1b <=> H2O + GQ1 in the cytosol_0. Acylneuraminyl hydrolase (EC 3.2.1.18), encoded by fig|742726.3.peg.2336 or fig|742726.3.peg.2965 or fig|742726.3.peg.1374 or fig|742726.3.peg.44 or fig|742726.3.peg.470 or fig|742726.3.peg.42.
- ATP + Nucleoside phosphate <=> ADP + NDP in the cytosol_0. ATP:nucleoside-phosphate phosphotransferase (EC 2.7.4.4), encoded by RefSeq.742726.3.ADLE01000011.CDS.176065.176637.fwd or fig|742726.3.peg.1795.
- ATP + 1,2-Diacyl-sn-glycerol ditetradec-7-enoyl <=> ADP + 1,2-ditetradec-7-enoyl-sn-glycerol 3-phosphate in the cytosol_0. diacylglycerol kinase (n-C14:1) (EC 2.7.1.107), encoded by fig|742726.3.peg.2258.
- CTP + 1,2-ditetradec-7-enoyl-sn-glycerol 3-phosphate <=> PPi + H+ + CDP-1,2-ditetradec-7-enoylglycerol in the cytosol_0. CDP-diacylglycerol synthetase (n-C14:1) (EC 2.7.7.41), encoded by fig|742726.3.peg.2157.
- L-Serine + CDP-1,2-ditetradec-7-enoylglycerol => CMP + 2 H+ + phosphatidylserine ditetradec-7-enoyl in the cytosol_0. Phosphatidylserine syntase (n-C14:1) (EC 2.7.8.8), encoded by fig|742726.3.peg.501.
- 2 H+ + phosphatidylserine ditetradec-7-enoyl <=> CO2 + phosphatidylethanolamine ditetradec-7-enoyl in the cytosol_0. Phosphatidylserine decarboxylase (n-C14:1) (EC 4.1.1.65), encoded by fig|742726.3.peg.500.
- ATP + Formate + Dihydrofolate <=> ADP + Phosphate + 10-Formyldihydrofolate in the cytosol_0. Formate:dihydrofolate ligase (ADP-forming) (EC 6.3.4.17), encoded by fig|742726.3.peg.1727.
- ATP + H+ + Isobutyrate <=> ADP + 2-Methylpropionyl phosphate in the cytosol_0. ATP:branched-chain-fatty-acid 1-phosphotransferase (EC 2.7.2.14), encoded by RefSeq.742726.3.ADLE01000007.CDS.8647.11082.rev or RefSeq.742726.3.ADLE01000011.CDS.13717.15036.fwd or RefSeq.742726.3.ADLE01000011.CDS.82977.84308.fwd.
- UDP-N-acetylglucosamine + beta-D-Galactosyl-1,3-(N-acetyl-beta-D-glucosaminyl-1,6)-N-acetyl-D- galactosaminyl-R <=> UDP + N-Acetyl-beta-D-glucosaminyl-1,3-beta-D-galactosyl-1,3-(N-acetyl- beta-D-glucosaminyl-1,6)-N-acetyl-D-galactosaminyl-R in the cytosol_0. UDP N acetyl D glucosamine O glycosyl glycoprotein N acetyl D glucosamine to D galactose of beta D galactosyl 1 3 N acetyl D glucosaminyl 1 6 N acetyl D galactosaminyl R beta 1 3 N acetyl D glucosaminyltransferase (EC 2.4.1.146), encoded by RefSeq.742726.3.ADLE01000006.CDS.11862.14216.fwd.
- H2S2O3 + O-Acetyl-L-serine + trdrd => Acetate + H+ + Sulfite + L-Cysteine + trdox in the cytosol_0. O3 acetyl L serine thiosulfate 2 amino 2 carboxyethyltransferase reducing L cysteine forming (EC 2.5.1.47, 2.5.1.49), encoded by fig|742726.3.peg.1441.
- H2O + 4-Methylumbelliferyl acetate <=> Acetate + H+ + Hymecromone in the cytosol_0. 4-Methylumbelliferyl-acetate acylhydrolase (EC 3.1.1.56), encoded by fig|742726.3.peg.764.
- H2O + NAD + alpha-Amino acid <=> NADH + NH3 + 2-Oxo acid in the cytosol_0. alpha amino acid NAD oxidoreductase deaminating (EC 1.4.1.1, 1.4.1.10, 1.4.1.12), encoded by RefSeq.742726.3.ADLE01000008.CDS.80205.81101.fwd.
- H2O + NADP + alpha-Amino acid <=> NADPH + NH3 + 2-Oxo acid in the cytosol_0. alpha amino acid NADP oxidoreductase deaminating (EC 1.4.1.1, 1.4.1.10, 1.4.1.12), encoded by RefSeq.742726.3.ADLE01000008.CDS.80205.81101.fwd.
- NADH + H+ + 2-C-methyl-D-erythritol2-4-cyclodiphosphate => H2O + NAD + 1-Hydroxy-2-methyl-2-butenyl 4-diphosphate in the cytosol_0. 2C methyl D erythritol 2 4 cyclodiphosphate dehydratase, encoded by fig|742726.3.peg.2805.
- NAD + (R)-Mandelate <=> NADH + H+ + Benzoylformate in the cytosol_0. rxn02687 (EC 1.1.1.379, 1.2.1.-), encoded by fig|742726.3.peg.2615 or RefSeq.742726.3.ADLE01000017.CDS.53283.54287.rev.
- NADH + 2 H+ + Riboflavin <=> NAD + Reduced riboflavin in the cytosol_0. reduced riboflavin NAD oxidoreductase (EC 1.5.1.30, 1.5.1.41), encoded by fig|742726.3.peg.1351.
- NAD + TTP <=> NADP + H+ + dTDP in the cytosol_0. NAD kinase (dTTP) (EC 2.7.1.23), encoded by fig|742726.3.peg.2429.
- H2O + gly-pro-L => Glycine + L-Proline in the cytosol_0. methionyl aminopeptidase, encoded by fig|742726.3.peg.2565.
- ATP + CoA + fa4 => PPi + AMP + fa4coa in the cytosol_0. FACOAL150(anteiso) (EC 6.2.1.3), encoded by fig|742726.3.peg.1577 or fig|742726.3.peg.2412 or fig|742726.3.peg.2600.
- ATP + 1,2-Diisopentadecanoyl-sn-glycerol <=> ADP + 1,2-diisopentadecanoyl-sn-glycerol 3-phosphate in the cytosol_0. isopentadecanoyl-Diacylglycerol kinase (EC 2.7.1.107), encoded by fig|742726.3.peg.2258.
- CTP + 1,2-diisopentadecanoyl-sn-glycerol 3-phosphate <=> PPi + H+ + CDP-1,2-diisopentadecanoylglycerol in the cytosol_0. isopentadecanoyl-phosphatidate cytidylyltransferase (EC 2.7.7.41), encoded by fig|742726.3.peg.2157.
- L-Serine + CDP-1,2-diisopentadecanoylglycerol => CMP + 2 H+ + Diisopentadecanoylphosphatidylserine in the cytosol_0. isopentadecanoyl-CDPdiacylglycerol-serine O-phosphatidyltransferase (EC 2.7.8.8), encoded by fig|742726.3.peg.501.
- 2 H+ + Diisopentadecanoylphosphatidylserine <=> CO2 + Diisopentadecanoylphosphatidylethanolamine in the cytosol_0. isopentadecanoyl-phosphatidylserine decarboxylase (EC 4.1.1.65), encoded by fig|742726.3.peg.500.
- H2O + H+ + Biuret <=> CO2 + NH3 + Urea in the cytosol_0. Biuret amidohydrolase (EC 3.5.1.84), encoded by RefSeq.742726.3.ADLE01000001.CDS.685274.685840.rev or fig|742726.3.peg.609.
- ATP + 1,2-Diacyl-sn-glycerol dioctadec-11-enoyl <=> ADP + 1,2-dioctadec-11-enoyl-sn-glycerol 3-phosphate in the cytosol_0. diacylglycerol kinase (n-C18:1) (EC 2.7.1.107), encoded by fig|742726.3.peg.2258.
- CTP + 1,2-dioctadec-11-enoyl-sn-glycerol 3-phosphate <=> PPi + H+ + CDP-1,2-dioctadec-11-enoylglycerol in the cytosol_0. CDP-diacylglycerol synthetase (n-C18:1) (EC 2.7.7.41), encoded by fig|742726.3.peg.2157.
- L-Serine + CDP-1,2-dioctadec-11-enoylglycerol => CMP + 2 H+ + phosphatidylserine dioctadec-11-enoyl in the cytosol_0. Phosphatidylserine syntase (n-C18:1) (EC 2.7.8.8), encoded by fig|742726.3.peg.501.
- 2 H+ + phosphatidylserine dioctadec-11-enoyl <=> CO2 + phosphatidylethanolamine dioctadec-11-enoyl in the cytosol_0. Phosphatidylserine decarboxylase (n-C18:1) (EC 4.1.1.65), encoded by fig|742726.3.peg.500.
- ATP + 1,2-Diacyl-sn-glycerol dihexadecanoyl <=> ADP + 1,2-dihexadecanoyl-sn-glycerol 3-phosphate in the cytosol_0. diacylglycerol kinase (n-C16:0) (EC 2.7.1.107), encoded by fig|742726.3.peg.2258.
- CTP + 1,2-dihexadecanoyl-sn-glycerol 3-phosphate <=> PPi + H+ + CDP-1,2-dihexadecanoylglycerol in the cytosol_0. CDP-diacylglycerol synthetase (n-C16:0) (EC 2.7.7.41), encoded by fig|742726.3.peg.2157.
- L-Serine + CDP-1,2-dihexadecanoylglycerol => CMP + 2 H+ + phosphatidylserine dihexadecanoyl in the cytosol_0. Phosphatidylserine syntase (n-C16:0) (EC 2.7.8.8), encoded by fig|742726.3.peg.501.
- 2 H+ + phosphatidylserine dihexadecanoyl <=> CO2 + phosphatidylethanolamine dihexadecanoyl in the cytosol_0. Phosphatidylserine decarboxylase (n-C16:0) (EC 4.1.1.65), encoded by fig|742726.3.peg.500.
- NADH + H+ + 14-methyl-trans-pentadec-2-enoyl-ACP => NAD + 14-methyl-pentadecanoyl-ACP in the cytosol_0. 14-methyl-trans-pentadec-2-enoyl-ACP:NAD+ oxidoreductase (A-specific) (EC 1.3.1.0), encoded by fig|742726.3.peg.464.
- H+ + 3-Hydroxyanthranilate <=> CO2 + o-Aminophenol in the cytosol_0. rxn01931 (EC 4.1.1.-), encoded by RefSeq.742726.3.ADLE01000008.CDS.234677.236353.rev.
- H2O + AIR <=> 0.5 O2 + Phosphate + H+ + Glycolaldehyde + Toxopyrimidine in the cytosol_0. 4-amino-5-hydroxymethyl-2-methylpyrimidine synthetase, encoded by fig|742726.3.peg.1786.